Streptomycin biosynthesis in Pseudomonas aeruginosa
Subsystem of Pseudomonas_aeruginosa_S86968_SEED_model (liaochen1988/Source_code_for_Pseudomonas_Metabolomics_Paper), a genome-scale metabolic model of Pseudomonas aeruginosa. It holds 6 reactions and 7 genes.
The model file names no subsystems; reactions are grouped by the subsystem or pathway that their identifiers have in BiGG, VMH, KEGG or MetaCyc, so a group may be only a fragment of its pathway.

reaction | equation | compartment | EC | gene rule | PMID
rxn01675_c0: dTTP:alpha-D-glucose-1-phosphate thymidylyltransferase | Glucose-1-phosphate + TTP <=> PPi + dTDPglucose | cytosol_0 | 2.7.7.24 | fig|287.6631.peg.6099 | -
rxn01997_c0: dTDPglucose 4,6-hydro-lyase | dTDPglucose => H2O + dTDP-4-oxo-6-deoxy-D-glucose | cytosol_0 | 4.2.1.46 | fig|287.6631.peg.6097 | -
rxn02000_c0: dTDP-4-dehydro-6-deoxy-D-glucose 3,5-epimerase | dTDP-4-oxo-6-deoxy-D-glucose <=> dTDP-4-oxo-L-rhamnose | cytosol_0 | 5.1.3.13 | fig|287.6631.peg.6100 | -
rxn02003_c0: dTDP-6-deoxy-L-mannose:NADP+ 4-oxidoreductase | NADP + dTDP-rhamnose <=> NADPH + H+ + dTDP-4-oxo-L-rhamnose | cytosol_0 | 1.1.1.133 | (fig|287.6631.peg.972 or fig|287.6631.peg.6098) or (fig|287.6631.peg.972 or fig|287.6631.peg.6098) | -
rxn00883_c0: 1D myo Inositol 3 phosphate phosphohydrolase | H2O + Inositol 3-phosphate => Phosphate + L-Inositol | cytosol_0 | 3.1.3.25 | fig|287.6631.peg.1235 | -
rxn00216_c0: ATP:D-glucose 6-phosphotransferase | ATP + D-Glucose <=> ADP + H+ + D-glucose-6-phosphate | cytosol_0 | 2.7.1.1, 2.7.1.2 | fig|287.6631.peg.1940 | -

Genes: fig|287.6631.peg.6100, fig|287.6631.peg.6097, fig|287.6631.peg.6099, fig|287.6631.peg.1235, fig|287.6631.peg.1940, fig|287.6631.peg.972, fig|287.6631.peg.6098